One subsystem of AGORA2 Streptococcus agalactiae BSU247, a genome-scale metabolic model of Streptococcus agalactiae BSU247, version 2.01: 9 reactions and 16 genes.

1. 2-dehydro-3-deoxy-6-phosphogalactonate aldolase, EC 4.1.2.21
   2-Dehydro-3-deoxy-D-galactonate 6-phosphate ⇌ Glyceraldehyde 3-phosphate + Pyruvate  (cytosol)
   Genes: SAG0099_RS111395 or WP_000358073.1
   MetaNetX MNXR55208

2. Tagatose-bisphosphate aldolase, EC 4.1.2.40
   D-Tagatose 1,6-biphosphate ⇌ Dihydroxyacetone phosphate + Glyceraldehyde 3-phosphate  (cytosol)
   Genes: SAG0099_RS116205
   MetaNetX MNXR51075

3. galactose-6-phosphate isomerase, EC 5.3.1.26
   6-Phospho-D-galactose ⇌ D-Tagatose 6-phosphate  (cytosol)
   Genes: SAG0099_RS116220 or SAG0099_RS116215
   MetaNetX MNXR55526

4. Galactokinase, EC 2.7.1.6
   ATP + D-Galactose → ADP + D-galactopyranose 1-phosphate + proton  (cytosol)
   Genes: SAG0099_RS114280 or WP_000136463.1
   MetaNetX MNXR32659

5. Galactose-1-Phosphate Uridylyltransferase, EC 2.7.7.10, 2.7.7.64
   D-galactopyranose 1-phosphate + proton + UTP ⇌ Diphosphate + UDP-D-galactose(2-)  (cytosol)
   Genes: SAG0099_RS114275 or WP_000978443.1 or SAG0099_RS115635
   Rhea 14212; KEGG R00502; MetaNetX MNXR100014

6. UDPglucose 4-Epimerase, EC 5.1.3.2
   UDPglucose ⇌ UDP-D-galactose(2-)  (cytosol)
   Genes: SAG0099_RS116180 or SAG0099_RS114270 or WP_000279623.1
   KEGG R00291; MetaNetX MNXR105057

7. UDPglucose-Hexose-1-Phosphate Uridylyltransferase, EC 2.7.7.12
   D-galactopyranose 1-phosphate + UDPglucose ⇌ D-Glucose 1-phosphate + UDP-D-galactose(2-)  (cytosol)
   KEGG R00955; MetaNetX MNXR105090

8. UTP-Glucose-1-Phosphate Uridylyltransferase, EC 2.7.7.9
   D-Glucose 1-phosphate + proton + UTP ⇌ Diphosphate + UDPglucose  (cytosol)
   Genes: SAG0099_RS117820 or galU
   MetaNetX MNXR69105

9. 1,4-Lactone hydroxyacylhydrolase
   1,4-Lactone + Water ⇌ 4-Hydroxyacid + proton  (cytosol)
   Genes: WP_000240194.1

Genes: SAG0099_RS111395, WP_000358073.1, SAG0099_RS116220, SAG0099_RS116215, SAG0099_RS114280, WP_000136463.1, SAG0099_RS114275, WP_000978443.1, SAG0099_RS115635, SAG0099_RS117820, galU, WP_000240194.1, SAG0099_RS116205, SAG0099_RS116180, SAG0099_RS114270, WP_000279623.1

Subsystem: Galactose metabolism